One subsystem of Shewanella_sp_S8_bc8_testmultiplegenomes (TheMEMOLab/SalmonMicrobialGenomeAtlas_SMGA), a genome-scale metabolic model of Shewanella sp. S8: 17 reactions and 24 genes.
The model file names no subsystems; reactions are grouped by the subsystem or pathway that their identifiers have in BiGG, VMH, KEGG or MetaCyc, so a group may be only a fragment of its pathway.

reaction | equation | compartment | EC | gene rule | PMID
ATP oxaloacetate carboxy lyase transphosphorylatingphosphoenolpyruvate forming | ATP + Oxaloacetate → ADP + CO2 + Phosphoenolpyruvate | cytosol | 4.1.1.49 | Shewanella_sp._S8_bc8__testmultiplegenomes.RAST.CDS.674 | -
ATP pyruvate 2 O phosphotransferase | H+ + ADP + Phosphoenolpyruvate → ATP + Pyruvate | cytosol | 2.7.1.40 | Shewanella_sp._S8_bc8__testmultiplegenomes.RAST.CDS.3245 | -
pyruvate thiamin diphosphate acetaldehydetransferase decarboxylating | H+ + Thiamine diphosphate + Pyruvate → CO2 + Hydroxy ethyl Thiamin diphosphate | cytosol | 1.2.4.1, 2.2.1.6, 4.1.1.1 | ((Shewanella_sp._S8_bc8__testmultiplegenomes.RAST.CDS.1261 or Shewanella_sp._S8_bc8__testmultiplegenomes.RAST.CDS.2976) and (Shewanella_sp._S8_bc8__testmultiplegenomes.RAST.CDS.1260 or Shewanella_sp._S8_bc8__testmultiplegenomes.RAST.CDS.2977)) or Shewanella_sp._S8_bc8__testmultiplegenomes.RAST.CDS.1377 | -
R03270 | Hydroxy ethyl Thiamin diphosphate + Lipoamide → Thiamine diphosphate + S-Acetyldihydrolipoamide | cytosol | 1.2.4.1 | Shewanella_sp._S8_bc8__testmultiplegenomes.RAST.CDS.1377 | -
acetyl CoA enzyme N6 dihydrolipoyllysine S acetyltransferase | CoA + S-Acetyldihydrolipoamide → Acetyl-CoA + Dihydrolipoamide | cytosol | 2.3.1.12 | Shewanella_sp._S8_bc8__testmultiplegenomes.RAST.CDS.1378 | -
2 phospho D glycerate hydro lyase phosphoenolpyruvate forming | D-Glycerate 2-phosphate ⇌ H2O + Phosphoenolpyruvate | cytosol | 4.2.1.11 | Shewanella_sp._S8_bc8__testmultiplegenomes.RAST.CDS.2160 | -
ethanol NAD plus oxidoreductase | NAD+ + Ethanol ⇌ H+ + NADH + Acetaldehyde | cytosol | 1.1.1.1, 1.1.1.71 | Shewanella_sp._S8_bc8__testmultiplegenomes.RAST.CDS.3397 or Shewanella_sp._S8_bc8__testmultiplegenomes.RAST.CDS.3323 or Shewanella_sp._S8_bc8__testmultiplegenomes.RAST.CDS.4021 | -
Acetaldehyde NAD plus oxidoreductase | H2O + NAD+ + Acetaldehyde → 2 H+ + NADH + Acetate | cytosol | 1.2.1.3, 1.2.1.5 | Shewanella_sp._S8_bc8__testmultiplegenomes.RAST.CDS.1850 or Shewanella_sp._S8_bc8__testmultiplegenomes.RAST.CDS.567 | -
Acetate CoA ligase AMP forming | ATP + CoA + Acetate → H+ + Diphosphate + AMP + Acetyl-CoA | cytosol | 6.2.1.1 | Shewanella_sp._S8_bc8__testmultiplegenomes.RAST.CDS.3581 | -
alpha D Glucose 1 phosphate 1 6 phosphomutase | D-Glucose 6-phosphate → D-Glucose 1-phosphate | cytosol | 5.4.2.2, 5.4.2.5 | Shewanella_sp._S8_bc8__testmultiplegenomes.RAST.CDS.3227 | -
2 Phospho D glycerate 2 3 phosphomutase | D-Glycerate 2-phosphate ⇌ 3-Phospho-D-glycerate | cytosol | 5.4.2.1, 5.4.2.11, 5.4.2.12 | Shewanella_sp._S8_bc8__testmultiplegenomes.RAST.CDS.782 | -
ATP 3 phospho D glycerate 1 phosphotransferase | ATP + 3-Phospho-D-glycerate ⇌ ADP + 3-Phospho-D-glyceroyl phosphate | cytosol | 2.7.2.3 | Shewanella_sp._S8_bc8__testmultiplegenomes.RAST.CDS.4451 | -
D glyceraldehyde 3 phosphate NAD plus oxidoreductase phosphorylating | Phosphate + NAD+ + Glyceraldehyde 3-phosphate ⇌ H+ + NADH + 3-Phospho-D-glyceroyl phosphate | cytosol | 1.2.1.12, 1.2.1.59 | Shewanella_sp._S8_bc8__testmultiplegenomes.RAST.CDS.3220 or Shewanella_sp._S8_bc8__testmultiplegenomes.RAST.CDS.1217 | -
D glyceraldehyde 3 phosphate NADP plus oxidoreductase phosphorylating | H+ + NADPH + 3-Phospho-D-glyceroyl phosphate → Phosphate + NADP+ + Glyceraldehyde 3-phosphate | cytosol | 1.2.1.13, 1.2.1.59 | Shewanella_sp._S8_bc8__testmultiplegenomes.RAST.CDS.3217 | -
D glyceraldehyde 3 phosphate aldose ketose isomerase | Glyceraldehyde 3-phosphate ⇌ Dihydroxyacetone phosphate | cytosol | 5.3.1.1 | Shewanella_sp._S8_bc8__testmultiplegenomes.RAST.CDS.2009 | -
D glucose 1 epimerase | D-Glucose ⇌ glc_bD | cytosol | 5.1.3.3 | Shewanella_sp._S8_bc8__testmultiplegenomes.RAST.CDS.207 | -
beta D Glucose 6 phosphate ketol isomerase | Beta D glucose 6 phosphate ⇌ D-Fructose 6-phosphate | cytosol | 5.3.1.9 | Shewanella_sp._S8_bc8__testmultiplegenomes.RAST.CDS.4217 | -

Genes: Shewanella_sp._S8_bc8__testmultiplegenomes.RAST.CDS.1261, Shewanella_sp._S8_bc8__testmultiplegenomes.RAST.CDS.2976, Shewanella_sp._S8_bc8__testmultiplegenomes.RAST.CDS.1260, Shewanella_sp._S8_bc8__testmultiplegenomes.RAST.CDS.2977, Shewanella_sp._S8_bc8__testmultiplegenomes.RAST.CDS.1377, Shewanella_sp._S8_bc8__testmultiplegenomes.RAST.CDS.3245, Shewanella_sp._S8_bc8__testmultiplegenomes.RAST.CDS.3581, Shewanella_sp._S8_bc8__testmultiplegenomes.RAST.CDS.674, Shewanella_sp._S8_bc8__testmultiplegenomes.RAST.CDS.2160, Shewanella_sp._S8_bc8__testmultiplegenomes.RAST.CDS.1850, Shewanella_sp._S8_bc8__testmultiplegenomes.RAST.CDS.567, Shewanella_sp._S8_bc8__testmultiplegenomes.RAST.CDS.3397, Shewanella_sp._S8_bc8__testmultiplegenomes.RAST.CDS.3323, Shewanella_sp._S8_bc8__testmultiplegenomes.RAST.CDS.4021, Shewanella_sp._S8_bc8__testmultiplegenomes.RAST.CDS.3227, Shewanella_sp._S8_bc8__testmultiplegenomes.RAST.CDS.2009, Shewanella_sp._S8_bc8__testmultiplegenomes.RAST.CDS.3220, Shewanella_sp._S8_bc8__testmultiplegenomes.RAST.CDS.1217, Shewanella_sp._S8_bc8__testmultiplegenomes.RAST.CDS.3217, Shewanella_sp._S8_bc8__testmultiplegenomes.RAST.CDS.4451, Shewanella_sp._S8_bc8__testmultiplegenomes.RAST.CDS.782, Shewanella_sp._S8_bc8__testmultiplegenomes.RAST.CDS.207, Shewanella_sp._S8_bc8__testmultiplegenomes.RAST.CDS.1378, Shewanella_sp._S8_bc8__testmultiplegenomes.RAST.CDS.4217

Subsystem: Glycolysis / Gluconeogenesis